One subsystem of NAW_salarecon (opencobra/COBRA.tutorials), a genome-scale metabolic model of an organism or community that the file does not name: 89 reactions.
The model file names no subsystems; reactions are grouped by the subsystem or pathway that their identifiers have in BiGG, VMH, KEGG or MetaCyc, so a group may be only a fragment of its pathway.

1. Ornithine transport via diffusion
   Ornithine [extracellular space] -> Ornithine [cytosol]

2. Adenosine transport (Na/Adn cotransport)
   Adenosine [extracellular space] + Sodium [extracellular space] -> Adenosine [cytosol] + Sodium [cytosol]

3. D-glucose transport in via proton symport
   D-Glucose [extracellular space] + H+ [extracellular space] -> H+ [cytosol] + D-Glucose [cytosol]

4. L-arginine transport in via sodium symport
   L-Arginine [extracellular space] + Sodium [extracellular space] -> L-Arginine [cytosol] + Sodium [cytosol]

5. L-asparagine transport in via sodium symport
   L-Asparagine [extracellular space] + Sodium [extracellular space] -> L-Asparagine [cytosol] + Sodium [cytosol]

6. Choline uniport
   Choline [extracellular space] -> Choline [cytosol]

7. Neurotransmitter:Sodium Symporter (NSS) TCDB:2.A.22.3.4
   Creatine cytosol [cytosol] <-> Creatine cytosol [extracellular space]

8. Cytidine transport in via sodium symport
   Cytidine [extracellular space] + Sodium [extracellular space] -> Cytidine [cytosol] + Sodium [cytosol]

9. Concentrative Nucleoside Transporter (CNT) TCDB:2.A.41.2.3
   Deoxyadenosine [extracellular space] + Sodium [extracellular space] -> Deoxyadenosine [cytosol] + Sodium [cytosol]

10. Concentrative Nucleoside Transporter (CNT) TCDB:2.A.41.2.3
   Deoxycytidine [extracellular space] + Sodium [extracellular space] -> Deoxycytidine [cytosol] + Sodium [cytosol]

11. Concentrative Nucleoside Transporter (CNT) TCDB:2.A.41.2.4
   Deoxyguanosine [extracellular space] + Sodium [extracellular space] -> Deoxyguanosine [cytosol] + Sodium [cytosol]

12. Ethanol reversible transport
   Ethanol [extracellular space] <-> Ethanol [cytosol]

13. D fructose transport in via proton symport
   D-Fructose [extracellular space] + H+ [extracellular space] -> H+ [cytosol] + D-Fructose [cytosol]

14. L-glutamine reversible transport via sodium symport
   L-Glutamine [extracellular space] + Sodium [extracellular space] -> L-Glutamine [cytosol] + Sodium [cytosol]

15. Glycerol transport via channel
   Glycerol [cytosol] <-> Glycerol [extracellular space]

16. Guanosine transport in via sodium symport
   Guanosine [extracellular space] + Sodium [extracellular space] -> Guanosine [cytosol] + Sodium [cytosol]

17. Proton diffusion
   H+ [extracellular space] <-> H+ [cytosol]

18. H2O transport via diffusion
   H2O [extracellular space] <-> H2O [cytosol]

19. L-histidine transport in via sodium symport
   L-Histidine [extracellular space] + Sodium [extracellular space] -> L-Histidine [cytosol] + Sodium [cytosol]

20. L-isoleucine transport in via sodium symport
   L-Isoleucine [extracellular space] + Sodium [extracellular space] -> L-Isoleucine [cytosol] + Sodium [cytosol]

21. L-leucine transport in via sodium symport
   L-Leucine [extracellular space] + Sodium [extracellular space] -> L-Leucine [cytosol] + Sodium [cytosol]

22. L-lysine transport in via sodium symport
   L-Lysine [extracellular space] + Sodium [extracellular space] -> L-Lysine [cytosol] + Sodium [cytosol]

23. D mannose transport in via proton symport
   D-Mannose [extracellular space] + H+ [extracellular space] -> H+ [cytosol] + D-Mannose [cytosol]

24. L-methionine transport in via sodium symport
   L-Methionine [extracellular space] + Sodium [extracellular space] -> L-Methionine [cytosol] + Sodium [cytosol]

25. Ammonia reversible transport
   Ammonium [extracellular space] -> Ammonium [cytosol]

26. O2 transport  diffusion
   O2 [extracellular space] <-> O2 [cytosol]

27. L-phenylalanine transport in via sodium symport
   L-Phenylalanine [extracellular space] + Sodium [extracellular space] -> L-Phenylalanine [cytosol] + Sodium [cytosol]

28. Phosphate reversible transport via symport
   Phosphate [extracellular space] + H+ [extracellular space] -> H+ [cytosol] + Phosphate [cytosol]

29. Na+/Proline-L symporter
   L-Proline [extracellular space] + Sodium [extracellular space] -> Sodium [cytosol] + L-Proline [cytosol]

30. Ribose transport in via proton symporter
   D-Ribose [extracellular space] + H+ [extracellular space] -> H+ [cytosol] + D-Ribose [cytosol]

31. L-threonine  via sodium symport
   L-Threonine [extracellular space] + Sodium [extracellular space] -> L-Threonine [cytosol] + Sodium [cytosol]

32. Thymidine transport in via sodium symport
   Sodium [extracellular space] + Thymidine [extracellular space] -> Thymidine [cytosol] + Sodium [cytosol]

33. L-tryptophan transport in via sodium symport
   L-Tryptophan [extracellular space] + Sodium [extracellular space] -> Sodium [cytosol] + L-Tryptophan [cytosol]

34. Urea transport via facilitate diffusion
   Urea [cytosol] -> Urea [extracellular space]

35. Uridine transport in via sodium symport
   Sodium [extracellular space] + Uridine [extracellular space] -> Uridine [cytosol] + Sodium [cytosol]

36. L-valine transport in via sodium symport
   L-Valine [extracellular space] + Sodium [extracellular space] -> L-Valine [cytosol] + Sodium [cytosol]

37. CO2 transporter via diffusion
   CO2 [extracellular space] <-> CO2 [cytosol]

38. Sodium transport (uniport)
   Sodium [extracellular space] <-> Sodium [cytosol]

39. Transport of Creatinine
   Creatinine [extracellular space] <-> Creatinine [cytosol]

40. Cytosine transport via facilated diffusion
   Cytosine [extracellular space] <-> Cytosine [cytosol]

41. NO transport (diffusion)
   Nitric oxide [extracellular space] <-> Nitric oxide [cytosol]

42. Sarcosine transport (extracellular to cytosol)
   Sarcosine [extracellular space] <-> Sarcosine [cytosol]

43. Glutathione transport
   Reduced glutathione [extracellular space] <-> Reduced glutathione [cytosol]

44. PHEACGLN extracellular transport via diffusion
   Alpha-N-Phenylacetyl-L-glutamine [cytosol] -> Alpha-N-Phenylacetyl-L-glutamine [extracellular space]

45. 2-methylcitrate transport via diffusion
   2-Methylcitrate [cytosol] <-> 2-Methylcitrate [extracellular space]

46. Transport of anthranilate
   Anthranilate [extracellular space] <-> Anthranilate [cytosol]

47. L-ascorbate transport via facilitated diffusion
   L-Ascorbate [extracellular space] <-> L-Ascorbate [cytosol]

48. Dehydroascorbate transport (uniport)
   Dehydroascorbate [extracellular space] <-> Dehydroascorbate [cytosol]

49. Nicotinamide acid uptake
   Nicotinamide [extracellular space] -> Nicotinamide [cytosol]

50. GLYBt4 LPAREN 2 RPAREN r
   2 Sodium [extracellular space] + Glycine betaine [extracellular space] <-> Glycine betaine [cytosol] + 2 Sodium [cytosol]

51. Thymine reversible transport via facilated diffusion
   Thymine [extracellular space] <-> Thymine [cytosol]

52. Uracil transport via facilated diffusion
   Uracil [extracellular space] <-> Uracil [cytosol]

53. Adenine transport via diffusion
   Adenine [extracellular space] <-> Adenine [cytosol]

54. Spermidine excretion  cytosol to extracellular
   Spermidine [cytosol] <-> Spermidine [extracellular space]

55. Na+/K+ exchanging ATPase, EC 3.6.3.9
   2 Potassium [extracellular space] + H2O [cytosol] + ATP [cytosol] + 3 Sodium [cytosol] -> 3 Sodium [extracellular space] + H+ [cytosol] + ADP [cytosol] + Phosphate [cytosol] + 2 Potassium [cytosol]

56. L-aspartate transport via Na, H symport and K antiport
   L-Aspartate [extracellular space] + 3 Sodium [extracellular space] + H+ [extracellular space] + Potassium [cytosol] -> Potassium [extracellular space] + H+ [cytosol] + L-Aspartate [cytosol] + 3 Sodium [cytosol]

57. H+/K+ gastric/non-gastric P-ATPase and ABC ATPase, EC 3.6.3.10, 3.6.3.12
   Potassium [extracellular space] + H2O [cytosol] + ATP [cytosol] -> H+ [extracellular space] + ADP [cytosol] + Phosphate [cytosol] + Potassium [cytosol]

58. Glutamate transport via Na, H symport and K antiport
   L-Glutamate [extracellular space] + 3 Sodium [extracellular space] + H+ [extracellular space] + Potassium [cytosol] -> Potassium [extracellular space] + H+ [cytosol] + L-Glutamate [cytosol] + 3 Sodium [cytosol]

59. L-cystine/L-glutamate exchanger
   L-Glutamate [cytosol] + L Cystine [extracellular space] -> L-Glutamate [extracellular space] + L Cystine [cytosol]

60. Alanine-Sodium symporter
   L-Alanine [extracellular space] + Sodium [extracellular space] -> L-Alanine [cytosol] + Sodium [cytosol]

61. Amino Acid-Polyamine-Organocation (APC) TCDB:2.A.3.8.15
   L-Arginine [extracellular space] + L-Alanine [cytosol] -> L-Alanine [extracellular space] + L-Arginine [cytosol]

62. Amino Acid-Polyamine-Organocation (APC) TCDB:2.A.3.8.1
   L-Asparagine [extracellular space] + L-Alanine [cytosol] -> L-Alanine [extracellular space] + L-Asparagine [cytosol]

63. L-alanine/glutamine reversible exchange
   L-Glutamine [extracellular space] + L-Alanine [cytosol] -> L-Alanine [extracellular space] + L-Glutamine [cytosol]

64. Amino Acid-Polyamine-Organocation (APC) TCDB:2.A.3.8.15
   L-Lysine [extracellular space] + L-Alanine [cytosol] -> L-Alanine [extracellular space] + L-Lysine [cytosol]

65. Amino Acid-Polyamine-Organocation (APC) TCDB:2.A.3.8.15
   L-Arginine [extracellular space] + Glycine [cytosol] -> Glycine [extracellular space] + L-Arginine [cytosol]

66. Glycine transport via sodium symport
   Glycine [extracellular space] + Sodium [extracellular space] -> Glycine [cytosol] + Sodium [cytosol]

67. Amino Acid-Polyamine-Organocation (APC) TCDB:2.A.3.8.1
   L-Asparagine [extracellular space] + Glycine [cytosol] -> Glycine [extracellular space] + L-Asparagine [cytosol]

68. Amino Acid-Polyamine-Organocation (APC) TCDB:2.A.3.8.1
   L-Glutamine [extracellular space] + Glycine [cytosol] -> Glycine [extracellular space] + L-Glutamine [cytosol]

69. Amino Acid-Polyamine-Organocation (APC) TCDB:2.A.3.8.15
   L-Lysine [extracellular space] + Glycine [cytosol] -> Glycine [extracellular space] + L-Lysine [cytosol]

70. Amino Acid-Polyamine-Organocation (APC) TCDB:2.A.3.8.15
   L-Arginine [extracellular space] + L-Serine [cytosol] -> L-Serine [extracellular space] + L-Arginine [cytosol]

71. L-serine via sodium symport
   L-Serine [extracellular space] + Sodium [extracellular space] -> L-Serine [cytosol] + Sodium [cytosol]

72. Amino Acid-Polyamine-Organocation (APC) TCDB:2.A.3.8.1
   L-Asparagine [extracellular space] + L-Serine [cytosol] -> L-Serine [extracellular space] + L-Asparagine [cytosol]

73. L-Serine/Glutamine reversible exchange
   L-Glutamine [extracellular space] + L-Serine [cytosol] -> L-Serine [extracellular space] + L-Glutamine [cytosol]

74. Amino Acid-Polyamine-Organocation (APC) TCDB:2.A.3.8.15
   L-Lysine [extracellular space] + L-Serine [cytosol] -> L-Serine [extracellular space] + L-Lysine [cytosol]

75. L-cystine/glycine exchanger (cystine in)
   L-Serine [cytosol] + L Cystine [extracellular space] -> L-Serine [extracellular space] + L Cystine [cytosol]

76. Amino Acid-Polyamine-Organocation (APC) TCDB:2.A.3.8.15
   L-Arginine [extracellular space] + L-Tyrosine [cytosol] -> L-Tyrosine [extracellular space] + L-Arginine [cytosol]

77. L-tyrosine transport in via sodium symport
   L-Tyrosine [extracellular space] + Sodium [extracellular space] -> L-Tyrosine [cytosol] + Sodium [cytosol]

78. Amino Acid-Polyamine-Organocation (APC) TCDB:2.A.3.8.1
   L-Asparagine [extracellular space] + L-Tyrosine [cytosol] -> L-Tyrosine [extracellular space] + L-Asparagine [cytosol]

79. Amino Acid-Polyamine-Organocation (APC) TCDB:2.A.3.8.1
   L-Glutamine [extracellular space] + L-Tyrosine [cytosol] -> L-Tyrosine [extracellular space] + L-Glutamine [cytosol]

80. Amino Acid-Polyamine-Organocation (APC) TCDB:2.A.3.8.15
   L-Lysine [extracellular space] + L-Tyrosine [cytosol] -> L-Tyrosine [extracellular space] + L-Lysine [cytosol]

81. Amino Acid-Polyamine-Organocation (APC) TCDB:2.A.3.8.15
   L-Arginine [extracellular space] + L-Cysteine [cytosol] -> L-Cysteine [extracellular space] + L-Arginine [cytosol]

82. L-cysteine reversible transport via sodium symport
   L-Cysteine [extracellular space] + Sodium [extracellular space] -> L-Cysteine [cytosol] + Sodium [cytosol]

83. Amino Acid-Polyamine-Organocation (APC) TCDB:2.A.3.8.1
   L-Asparagine [extracellular space] + L-Cysteine [cytosol] -> L-Cysteine [extracellular space] + L-Asparagine [cytosol]

84. L-cysteine/L-glutamine reversible exchanger
   L-Glutamine [extracellular space] + L-Cysteine [cytosol] -> L-Cysteine [extracellular space] + L-Glutamine [cytosol]

85. Amino Acid-Polyamine-Organocation (APC) TCDB:2.A.3.8.15
   L-Lysine [extracellular space] + L-Cysteine [cytosol] -> L-Cysteine [extracellular space] + L-Lysine [cytosol]

86. Sulfate irreversible uniport
   Sulfate [extracellular space] <-> Sulfate [cytosol]

87. Transport of Quinolinic Acid
   Sulfate [cytosol] + Quinolinate [extracellular space] <-> Sulfate [extracellular space] + Quinolinate [cytosol]

88. Riboflavin transport out (ATP dependent)
   H2O [cytosol] + ATP [cytosol] + Riboflavin [cytosol] -> H+ [cytosol] + ADP [cytosol] + Phosphate [cytosol] + Riboflavin [extracellular space]

89. Riboflavin transport (ATP dependent)
   H2O [cytosol] + ATP [cytosol] + Riboflavin [extracellular space] -> H+ [cytosol] + ADP [cytosol] + Phosphate [cytosol] + Riboflavin [cytosol]

Subsystem: Transport, extracellular